One subsystem of 1261063.4 (emmamglass/Gardnerella_Pangenome), a genome-scale metabolic model of Gardnerella pickettii JCP8017B: 20 reactions and 2 genes.
The model file names no subsystems; reactions are grouped by the subsystem or pathway that their identifiers have in BiGG, VMH, KEGG or MetaCyc, so a group may be only a fragment of its pathway.
Identifiers like gvg:HMPREF0421_20841 are KEGG genes, often of other species, which seem to stand in for this genome's matching genes.

1. Trichloroethanol:NAD+ oxidoreductase, EC 1.1.1.1
   Chloral hydrate + NADH + H+ <-> Trichloroethanol + H2O + NAD  (cytosol)
   Genes: gvg:HMPREF0421_20841

2. glutathione-S-transferase, EC 2.5.1.18
   GSH + 2,3-Epoxyaflatoxin B1 <-> Aflatoxin B1exo-8,9-epoxide-GSH  (cytosol)
   Genes: abs:AZOBR_p1130155

3. 1,1-Dichloroethylene-Epoxide:Glutathione S-(Chloroepoxyethyl)Transferase [2-(S-Glutathionyl)Acetyl-Chloride-Forming], EC 2.5.1.18
   2,2-Dichlorooxirane + GSH <-> 2-(S-Glutathionyl)acetyl chloride + Cl- + H+  (cytosol)
   Genes: abs:AZOBR_p1130155

4. Trichloroethene:Glutathione S-(1,2-Dichlorovinyl)Transferase, EC 2.5.1.18
   TCE + GSH <-> DCVG + H+ + Cl-  (cytosol)
   Genes: abs:AZOBR_p1130155

5. 2-(S-Glutathionyl)Acetyl-Chloride:Glutathione 2-(S-Glutathionyl)Acetyltransferase, EC 2.5.1.18
   GSH + 2-(S-Glutathionyl)acetyl chloride <-> 2-(S-Glutathionyl)acetyl glutathione + H+ + Cl-  (cytosol)
   Genes: abs:AZOBR_p1130155

6. Chloroacetyl-Chloride:Glutathione S-Chloroacetyltransferase, EC 2.5.1.18
   Chloroacetyl chloride + GSH <-> S-(2-Chloroacetyl)glutathione + H+ + Cl-  (cytosol)
   Genes: abs:AZOBR_p1130155

7. 1-Nitro-5-Hydroxy-6-Glutathionyl-5,6-Dihydronaphthalene Glutathione-Lyase (Epoxide-Forming), EC 2.5.1.18
   1-Nitronaphthalene-5,6-oxide + GSH <-> 1-Nitro-5-hydroxy-6-glutathionyl-5,6-dihydronaphthalene  (cytosol)
   Genes: abs:AZOBR_p1130155

8. 1-Nitro-7-Hydroxy-8-Glutathionyl-7,8-Dihydronaphthalene Glutathione-Lyase (Epoxide-Forming), EC 2.5.1.18
   1-Nitronaphthalene-7,8-oxide + GSH <-> 1-Nitro-7-hydroxy-8-glutathionyl-7,8-dihydronaphthalene  (cytosol)
   Genes: abs:AZOBR_p1130155

9. 2,3-Dihydro-2-S-Glutathionyl-3-Hydroxy Bromobenzene Glutathione-Lyase (Epoxide-Forming), EC 2.5.1.18
   Bromobenzene-2,3-oxide + GSH <-> 2,3-Dihydro-2-S-glutathionyl-3-hydroxy bromobenzene  (cytosol)
   Genes: abs:AZOBR_p1130155

10. 7,8-dihydro-7-hydroxy-8-S-glutathionyl-benzo[a]pyrene hydrolase, EC 2.5.1.18
   Benzo[a]pyrene-cis-7,8-dihydrodiol + GSH <-> 7,8-Dihydro-7-hydroxy-8-S-glutathionyl-benzo[a]pyrene + H2O  (cytosol)
   Genes: abs:AZOBR_p1130155

11. (1S)-Hydroxy-(2S)-Glutathionyl-1,2-Dihydronaphthalene Glutathione-Lyase (Epoxide-Forming), EC 2.5.1.18
   (1S,2R)-Naphthalene epoxide + GSH <-> (1S)-Hydroxy-(2S)-glutathionyl-1,2-dihydronaphthalene  (cytosol)
   Genes: abs:AZOBR_p1130155

12. S-(2,2-Dichloro-1-Hydroxy)Ethyl-Glutathione 2,2-Dichloroacetaldehyde-Lyase (Glutathione-Forming), EC 2.5.1.18
   2,2-Dichloroacetaldehyde + GSH <-> S-(2,2-Dichloro-1-hydroxy)ethyl glutathione  (cytosol)
   Genes: abs:AZOBR_p1130155

13. 4,5-Dihydro-4-Hydroxy-5-S-Glutathionyl-Benzo[A]Pyrene Glutathione-Lyase (Epoxide-Forming), EC 2.5.1.18
   Benzo[a]pyrene-4,5-oxide + GSH <-> 4,5-Dihydro-4-hydroxy-5-S-glutathionyl-benzo[a]pyrene  (cytosol)
   Genes: abs:AZOBR_p1130155

14. 2-Bromoacetaldehyde:Glutathione S-(Formylmethyl)Transferase, EC 2.5.1.18
   2-Bromoacetaldehyde + GSH <-> HBr + S-(Formylmethyl)glutathione + H+  (cytosol)
   Genes: abs:AZOBR_p1130155

15. 1,2-Dibromoethane:Glutathione Ethylenetransferase, EC 2.5.1.18
   1,2-Dibromoethane + GSH <-> Glutathione episulfonium ion + H+ + 2 HBr  (cytosol)
   Genes: abs:AZOBR_p1130155

16. (1R)-Glutathionyl-(2R)-Hydroxy-1,2-Dihydronaphthalene Glutathione-Lyase (Epoxide-Forming), EC 2.5.1.18
   GSH + (1S,2R)-Naphthalene epoxide <-> (1R)-Glutathionyl-(2R)-hydroxy-1,2-dihydronaphthalene  (cytosol)
   Genes: abs:AZOBR_p1130155

17. 3,4-Dihydro-3-Hydroxy-4-S-Glutathionyl Bromobenzene Glutathione-Lyase (Epoxide-Forming), EC 2.5.1.18
   Bromobenzene-3,4-oxide + GSH <-> 3,4-Dihydro-3-hydroxy-4-S-glutathionyl bromobenzene  (cytosol)
   Genes: abs:AZOBR_p1130155

18. 1-Nitro-5-Glutathionyl-6-Hydroxy-5,6-Dihydronaphthalene Glutathione-Lyase (Epoxide-Forming), EC 2.5.1.18
   GSH + 1-Nitronaphthalene-5,6-oxide <-> 1-Nitro-5-glutathionyl-6-hydroxy-5,6-dihydronaphthalene  (cytosol)
   Genes: abs:AZOBR_p1130155

19. (1R)-Hydroxy-(2R)-Glutathionyl-1,2-Dihydronaphthalene Glutathione-Lyase (Epoxide-Forming), EC 2.5.1.18
   (1R,2S)-Naphthalene epoxide + GSH <-> (1R)-Hydroxy-(2R)-glutathionyl-1,2-dihydronaphthalene  (cytosol)
   Genes: abs:AZOBR_p1130155

20. 1-Nitro-7-Glutathionyl-8-Hydroxy-7,8-Dihydronaphthalene Glutathione-Lyase (Epoxide-Forming), EC 2.5.1.18
   GSH + 1-Nitronaphthalene-7,8-oxide <-> 1-Nitro-7-glutathionyl-8-hydroxy-7,8-dihydronaphthalene  (cytosol)
   Genes: abs:AZOBR_p1130155

Subsystem: Metabolism of xenobiotics by cytochrome P450